DL (cumbof/muODE): formate assimilation into 5,10-methylenetetrahydrofolate
Organism: an organism or community that the file does not name
3 reactions and 2 genes.

1. Formate:tetrahydrofolate ligase (ADP-forming) (rxn00690_c0), EC 6.3.4.3
   ATP + Formate + Tetrahydrofolate → Phosphate + ADP + 10-Formyltetrahydrofolate  (cytosol)
   Genes: CP102280_1_2404

2. 5,10-Methenyltetrahydrofolate 5-hydrolase(decyclizing) (rxn01211_c0), EC 3.5.4.9
   H2O + 5-10-Methenyltetrahydrofolate ⇌ H+ + 10-Formyltetrahydrofolate  (cytosol)
   Genes: CP102280_1_1972

3. 5,10-methylenetetrahydrofolate:NADP+ oxidoreductase (rxn00907_c0), EC 1.5.1.5
   NADP + 5-10-Methylenetetrahydrofolate ⇌ NADPH + 5-10-Methenyltetrahydrofolate  (cytosol)
   Genes: CP102280_1_1972